Tryptophan metabolism in Alteromonas macleodii
Subsystem of MIT1002_MajorityRule_SEED_model (C-CoMP-STC/GEM-mit1002), a genome-scale metabolic model of Alteromonas macleodii. It holds 6 reactions and 9 genes.
The model file names no subsystems; reactions are grouped by the subsystem or pathway that their identifiers have in BiGG, VMH, KEGG or MetaCyc, so a group may be only a fragment of its pathway.

reaction | equation | compartment | EC | gene rule | PMID
rxn01930_c0: 3-Hydroxy-L-kynurenine hydrolase | H2O + 3-Hydroxy-L-kynurenine => L-Alanine + H+ + 3-Hydroxyanthranilate | cytosol_0 | 3.7.1.3 | MIT1002_01673 | -
rxn11962_c0: Hydorogen-peroxide:hydrogen-peroxide oxidoreductase | 4 O2 + 2 3-Hydroxyanthranilate => 2 H2O2 + 2 H+ + 2 O2- + Cinnavalininate | cytosol_0 | 1.11.1.21, 1.11.1.6 | MIT1002_03530 or MIT1002_02513 or MIT1002_00461 or MIT1002_02464 or MIT1002_03345 | -
rxn02989_c0: rxn02989 | 2-Amino-3-carboxymuconate semialdehyde => H2O + Quinolinate | cytosol_0 | - | unknown gene | -
rxn02222_c0: Indole-3-acetamide amidohydrolase | H2O + Indole-3-acetamide => NH3 + Indoleacetate | cytosol_0 | 3.5.1.4 | MIT1002_03954 | -
rxn00478_c0: L-tryptophan:oxygen 2,3-oxidoreductase (decyclizing) | O2 + L-Tryptophan => N-Formylkynurenine | cytosol_0 | 1.13.11.11, 1.13.11.52 | MIT1002_01154 | -
rxn02743_c0: 2 aminomuconate aminohydrolase | H2O + H+ + o-Aminomuconate <=> NH3 + 4-Oxalocrotonate | cytosol_0 | 3.5.99.5 | MIT1002_01595 | -